Steroid hormone biosynthesis in Nocardia niigatensis NBRC 100131
Subsystem of 1206733.4 (emmamglass/ProbioticsAndWomensHealth), a genome-scale metabolic model of Nocardia niigatensis NBRC 100131. It holds 13 reactions and 14 genes.
The model file names no subsystems; reactions are grouped by the subsystem or pathway that their identifiers have in BiGG, VMH, KEGG or MetaCyc, so a group may be only a fragment of its pathway.
Identifiers like nsr:NS506_06833 are KEGG genes, often of other species, which seem to stand in for this genome's matching genes.

1. Cortol:NAD+ oxidoreductase, EC 1.1.1.53
   Cortol + NAD <=> Urocortisol + NADH + H+  (cytosol)
   Genes: nsr:NS506_06833 or nsr:NS506_05856 or ntp:CRH09_27185 or nsr:NS506_06837 or plk:CIK06_11160 or nsr:NS506_06835 or nno:NONO_c26260 or sfk:KY5_1543 or npp:PP1Y_Mpl3491

2. Cortolone:NAD+ oxidoreductase, EC 1.1.1.53
   Cortolone + NAD <=> Urocortisone + NADH + H+  (cytosol)
   Genes: nsr:NS506_06833 or nsr:NS506_05856 or ntp:CRH09_27185 or nsr:NS506_06837 or plk:CIK06_11160 or nsr:NS506_06835 or nno:NONO_c26260 or sfk:KY5_1543 or npp:PP1Y_Mpl3491

3. 3Alpha,20Alpha,21-Trihydroxy-5Beta-Pregnane-11-One:Nad+ Oxidoreductase, EC 1.1.1.53
   3alpha,20alpha,21-Trihydroxy-5beta-pregnane-11-one + NAD <=> 5beta-Pregnane-3alpha,21-diol-11,20-dione + NADH + H+  (cytosol)
   Genes: nsr:NS506_06833 or nsr:NS506_05856 or ntp:CRH09_27185 or nsr:NS506_06837 or plk:CIK06_11160 or nsr:NS506_06835 or nno:NONO_c26260 or sfk:KY5_1543 or npp:PP1Y_Mpl3491

4. Pregnanediol:NAD+ oxidoreductase, EC 1.1.1.53
   Diol + NAD <=> 3alpha-Hydroxy-5beta-pregnane-20-one + NADH + H+  (cytosol)
   Genes: nsr:NS506_06833 or nsr:NS506_05856 or ntp:CRH09_27185 or nsr:NS506_06837 or plk:CIK06_11160 or nsr:NS506_06835 or nno:NONO_c26260 or sfk:KY5_1543 or npp:PP1Y_Mpl3491

5. Estrone 3-sulfate sulfohydrolase, EC 3.1.6.1, 3.1.6.2
   Estrone 3-sulfate + H2O => Estrone + Sulfate + H+  (cytosol)
   Genes: vir:X953_15095

6. 11-Deoxycortisol delta5-delat4-isomerase, EC 1.1.1.145, 5.3.3.1
   Cortodoxone + NADH + H+ <=> 17alpha,21-Dihydroxypregnenolone + NAD  (cytosol)
   Genes: amyc:CU254_23470 or nsr:NS506_01301 or nsr:NS506_06879 or ams:AMIS_34110

7. 3Beta-Hydroxyandrost-5-En-17-One:Nad+ 3-Oxidoreductase/Delta5-Delta-4 Isomerase, EC 1.1.1.145, 5.3.3.1
   DHA + NAD <=> Androstenedione + NADH + H+  (cytosol)
   Genes: amyc:CU254_23470 or nsr:NS506_01301 or nsr:NS506_06879 or ams:AMIS_34110

8. Testosterone delta5-delat4-isomerase, EC 1.1.1.145, 5.3.3.1
   Testosterone + NADH + H+ <=> Androstenediol + NAD  (cytosol)
   Genes: amyc:CU254_23470 or nsr:NS506_01301 or nsr:NS506_06879 or ams:AMIS_34110

9. 16alpha-Hydroxyandrost-4-ene-3,17-dione delta5-delat4-isomerase, EC 1.1.1.145, 5.3.3.1
   4-Androsten-16alpha-ol-3,17-dione + NADH + H+ <=> 16alpha-Hydroxydehydroepiandrosterone + NAD  (cytosol)
   Genes: amyc:CU254_23470 or nsr:NS506_01301 or nsr:NS506_06879 or ams:AMIS_34110

10. Pregnenolone:NAD+ 3-oxidoreductase, EC 1.1.1.145, 5.3.3.1
   Pregnenolone + NAD <=> Progesterone + NADH + H+  (cytosol)
   Genes: amyc:CU254_23470 or nsr:NS506_01301 or nsr:NS506_06879 or ams:AMIS_34110

11. Cortisol delta5-delat4-isomerase, EC 1.1.1.145, 5.3.3.1
   Cortisol + NADH + H+ <=> 11beta,17alpha,21-Trihydroxypregnenolone + NAD  (cytosol)
   Genes: amyc:CU254_23470 or nsr:NS506_01301 or nsr:NS506_06879 or ams:AMIS_34110

12. 21-Hydroxypregnenolone:NAD+ 3-oxidoreductase, EC 1.1.1.145, 5.3.3.1
   21-Hydroxypregnenolone + NAD <=> DOC + NADH + H+  (cytosol)
   Genes: amyc:CU254_23470 or nsr:NS506_01301 or nsr:NS506_06879 or ams:AMIS_34110

13. 17alpha-Hydroxypregnenolone:NAD+ 3-oxidoreductase, EC 1.1.1.145, 5.3.3.1
   17alpha-Hydroxypregnenolone + NAD <=> 17alpha-Hydroxyprogesterone + NADH + H+  (cytosol)
   Genes: amyc:CU254_23470 or nsr:NS506_01301 or nsr:NS506_06879 or ams:AMIS_34110